Cardiolipin Biosynthesis CL(12:0/12:0/20:0/20:0) (PW190818)

Organism: Homo sapiens
Category: Metabolic

Reactions among these elements
1. Dihydroxyacetone phosphate + NADH => Glycerol 3-phosphate + NAD; catalyst: Glycerol-3-phosphate dehydrogenase [NAD(+)], cytoplasmic (GPD1)
2. Lauroyl-CoA + Glycerol 3-phosphate => Coenzyme A + LysoPA(12:0/0:0); catalyst: Glycerol-3-phosphate acyltransferase (GPAM), glycerol-3-phosphate acyltransferase
3. LysoPA(12:0/0:0) + Lauroyl-CoA => Coenzyme A + PA(12:0/12:0); catalyst: 1-Acyl-sn-glycerol-3-phosphate acyltransferase epsilon

Proteins
Glycerol-3-phosphate dehydrogenase [NAD(+)], cytoplasmic (GPD1, P21695); 1-Acyl-sn-glycerol-3-phosphate acyltransferase epsilon (AGPAT5, Q9NUQ2); Phosphatidate cytidylyltransferase 2 (CDS2, O95674); CDP-diacylglycerol--glycerol-3-phosphate 3-phosphatidyltransferase, mitochondrial (PGS1, Q32NB8); Phosphatidylglycerophosphatase and protein-tyrosine phosphatase 1 (PTPMT1, Q8WUK0); Cardiolipin synthase (CRLS1, Q9UJA2); Glycerol-3-phosphate acyltransferase

Genes in the diagram
GPAM

Metabolites
CDP-DG(12:0/12:0); CDP-DG(20:0/20:0); Coenzyme A; Cytidine monophosphate; Cytidine triphosphate; Dihydroxyacetone phosphate; Glycerol 3-phosphate; Hydrogen Ion; Lauroyl-CoA; LysoPA(12:0/0:0); NAD; NADH; PA(12:0/12:0); PG(16:0/16:0); PGP(12:0/12:0); Phosphate; Pyrophosphate; Water

Description
Cardiolipin (CL) is an important component of the inner mitochondrial membrane where it constitutes about 20% of the total lipid composition. It is essential for the optimal function of numerous enzymes that are involved in mitochondrial energy metabolism (Wikipedia). Cardiolipin biosynthesis occurs mainly in the mitochondria, but there also exists an alternative synthesis route for CDP-diacylglycerol that takes place in the endoplasmic reticulum. This second route may supplement this pathway. All membrane-localized enzymes are coloured dark green in the image. First, dihydroxyacetone phosphate (or glycerone phosphate) from glycolysis is used by the cytosolic enzyme glycerol-3-phosphate dehydrogenase [NAD(+)] to synthesize sn-glycerol 3-phosphate. Second, the mitochondrial outer membrane enzyme glycerol-3-phosphate acyltransferase esterifies an acyl-group to the sn-1 position of sn-glycerol 3-phosphate to form 1-acyl-sn-glycerol 3-phosphate (lysophosphatidic acid or LPA). Third, the enzyme 1-acyl-sn-glycerol-3-phosphate acyltransferase converts LPA into phosphatidic acid (PA or 1,2-diacyl-sn-glycerol 3-phosphate) by esterifying an acyl-group to the sn-2 position of the glycerol backbone. PA is then transferred to the inner mitochondrial membrane to continue cardiolipin synthesis. Fourth, magnesium-dependent phosphatidate cytidylyltransferase catalyzes the conversion of PA into CDP-diacylglycerol. Fifth, CDP-diacylglycerol--glycerol-3-phosphate 3-phosphatidyltransferase synthesizes phosphatidylglycerophosphate (PGP). Sixth, phosphatidylglycerophosphatase and protein-tyrosine phosphatase dephosphorylates PGP to form phosphatidylglycerol (PG). Last, cardiolipin synthase catalyzes the synthesis of cardiolipin by transferring a phosphatidyl group from a second CDP-diacylglycerol to PG. It requires a divalent metal cation cofactor.

References
PMID 16678169, PMID 21173190, PMID 22409430, PMID 18238778